Pathway: Metabolic pathways - Spermophilus citellus (European ground squirrel) (part 2 of 6)
KEGG pathway scil01100
Organism: Spermophilus citellus (European ground squirrel)
The steps and any description are KEGG's general ones. This genome's genes are matched to them by orthology.
Only part of this genome's gene assignments is listed here.

## N-glycan precursor biosynthesis (module M00055, partly present)
13. Dolichyl beta-D-glucosyl phosphate + (GlcNAc)2 (Man)9 (PP-Dol)1 <=> (Glc)1 (GlcNAc)2 (Man)9 (PP-Dol)1. Dolichyl D-glucosyl phosphate + G00007 <=> Dolichyl phosphate + G10598 (R06262, EC 2.4.1.267). Catalysed by alpha-1,3-glucosyltransferase: ALG6 (308656004).
14. (Glc)1 (GlcNAc)2 (Man)9 (PP-Dol)1 <=> (Glc)2 (GlcNAc)2 (Man)9 (PP-Dol)1. Dolichyl D-glucosyl phosphate + G10598 <=> Dolichyl phosphate + G10599 (R06263, EC 2.4.1.265). Catalysed by alpha-1,3-glucosyltransferase: ALG8 (308643058).
15. (Glc)2 (GlcNAc)2 (Man)9 (PP-Dol)1 <=> (Glc)3 (GlcNAc)2 (Man)9 (PP-Dol)1. Dolichyl D-glucosyl phosphate + G10599 <=> Dolichyl phosphate + G00008 (R06264, EC 2.4.1.256). Catalysed by alpha-1,2-glucosyltransferase: ALG10 (308657603).

## Citrate cycle (TCA cycle, Krebs cycle) (module M00009, partly present)
1. Acetyl-CoA + Oxaloacetate <=> Citrate. Reaction R00351.
2. Citrate <=> Isocitrate. Citrate <=> cis-Aconitate + H2O (R01325, EC 4.2.1.3). Catalysed by aconitate hydratase: ACO1 (308640864), ACO2 (308658049), LOC308658784 (308658784). Then: Isocitrate <=> cis-Aconitate + H2O (R01900, EC 4.2.1.3). Catalysed by aconitate hydratase: ACO1, ACO2, LOC308658784. Alternatively: Citrate <=> Isocitrate (R01324, EC 4.2.1.3). Catalysed by aconitate hydratase: ACO1, ACO2, LOC308658784.
3. Isocitrate <=> 2-Oxoglutarate. Isocitrate + NAD+ <=> 2-Oxoglutarate + CO2 + NADH + H+ (R00709, EC 1.1.1.41). Catalysed by isocitrate dehydrogenase (NAD+): IDH3G (308639616), IDH3B (308647547), IDH3A (308648414), LOC308657905 (308657905).
4. 2-Oxoglutarate + Enzyme N6-(lipoyl)lysine => [Dihydrolipoyllysine-residue succinyltransferase] S-succinyldihydrolipoyllysine. 2-Oxoglutarate + Thiamin diphosphate <=> 3-Carboxy-1-hydroxypropyl-ThPP + CO2 (R00621, EC 1.2.4.2). Catalysed by 2-oxoglutarate dehydrogenase E1 component: OGDHL (308634619), OGDH (308643758). Then: 3-Carboxy-1-hydroxypropyl-ThPP + Enzyme N6-(lipoyl)lysine <=> [Dihydrolipoyllysine-residue succinyltransferase] S-succinyldihydrolipoyllysine + Thiamin diphosphate (R03316, EC 1.2.4.2). Catalysed by 2-oxoglutarate dehydrogenase E1 component: OGDHL, OGDH. Alternatively: 2-Oxoglutarate + Enzyme N6-(lipoyl)lysine <=> [Dihydrolipoyllysine-residue succinyltransferase] S-succinyldihydrolipoyllysine + CO2 (R01700, EC 1.2.4.2). Catalysed by 2-oxoglutarate dehydrogenase E1 component: OGDHL, OGDH.
5. [Dihydrolipoyllysine-residue succinyltransferase] S-succinyldihydrolipoyllysine => Succinyl-CoA + Enzyme N6-(dihydrolipoyl)lysine. Reaction R02570.
6. Enzyme N6-(dihydrolipoyl)lysine <=> Enzyme N6-(lipoyl)lysine. Enzyme N6-(dihydrolipoyl)lysine + NAD+ <=> Enzyme N6-(lipoyl)lysine + NADH + H+ (R07618, EC 1.8.1.4). Catalysed by dihydrolipoyl dehydrogenase: DLD (308643606).
7. Succinyl-CoA <=> Succinate. GTP + Succinate + CoA <=> GDP + Orthophosphate + Succinyl-CoA (R00432, EC 6.2.1.4). Catalysed by succinyl-CoA synthetase alpha subunit: SUCLG1 (308633071); succinyl-CoA synthetase beta subunit: SUCLG2 (308638510), SUCLA2 (308638692). Alternatively: ITP + Succinate + CoA <=> IDP + Orthophosphate + Succinyl-CoA (R00727, EC 6.2.1.4). Catalysed by succinyl-CoA synthetase alpha subunit: SUCLG1; succinyl-CoA synthetase beta subunit: SUCLG2, SUCLA2.
8. Succinate <=> Fumarate. Quinone + Succinate <=> Hydroquinone + Fumarate (R02164, EC 1.3.5.1). Catalysed by succinate dehydrogenase (ubiquinone) cytochrome b560 subunit: SDHC (308656937).
9. Fumarate <=> (S)-Malate. (S)-Malate <=> Fumarate + H2O (R01082, EC 4.2.1.2). Catalysed by fumarate hydratase, class II: FH (308650838).
10. (S)-Malate <=> Oxaloacetate. (S)-Malate + NAD+ <=> Oxaloacetate + NADH + H+ (R00342, EC 1.1.1.37). Catalysed by malate dehydrogenase: MDH2 (308650874).

## Glycolysis (Embden-Meyerhof pathway), glucose => pyruvate (module M00001, partly present)
1. alpha-D-Glucose <=> alpha-D-Glucose 6-phosphate. Reaction R01786 (HK2, HK1, HKDC1, HK3), as in step 1 of module M00549.
2. alpha-D-Glucose 6-phosphate <=> D-Fructose 6-phosphate. Reaction R13199.
3. D-Fructose 6-phosphate <=> D-Fructose 1,6-bisphosphate. ATP + D-Fructose 6-phosphate <=> ADP + D-Fructose 1,6-bisphosphate (R00756, EC 2.7.1.11). Catalysed by 6-phosphofructokinase 1: PFKP (308651413), PFKL (308653026), PFKM (308657864).
4. D-Fructose 1,6-bisphosphate <=> Glycerone phosphate + D-Glyceraldehyde 3-phosphate (R01068, EC 4.1.2.13). Catalysed by fructose-bisphosphate aldolase, class I: ALDOB (308634129), ALDOC (308636930), ALDOA (308650978).
5. Glycerone phosphate <=> D-Glyceraldehyde 3-phosphate. D-Glyceraldehyde 3-phosphate <=> Glycerone phosphate (R01015, EC 5.3.1.1). Catalysed by triosephosphate isomerase (TIM): LOC308655269 (308655269), TPI1 (308657598).
6. D-Glyceraldehyde 3-phosphate <=> 3-Phospho-D-glyceroyl phosphate. Reaction R01061 or R01063.
7. 3-Phospho-D-glyceroyl phosphate <=> 3-Phospho-D-glycerate. Reaction R01512.
8. 3-Phospho-D-glycerate <=> 2-Phospho-D-glycerate. 2-Phospho-D-glycerate <=> 3-Phospho-D-glycerate (R01518, EC 5.4.2.11). Catalysed by 2,3-bisphosphoglycerate-dependent phosphoglycerate mutase: PGAM1 (308633953), PGAM2 (308644423); bisphosphoglycerate/phosphoglycerate mutase: BPGM (308645506), LOC308657096 (308657096).
9. 2-Phospho-D-glycerate <=> Phosphoenolpyruvate. Reaction R00658.
10. Phosphoenolpyruvate <=> Pyruvate. ATP + Pyruvate <=> ADP + Phosphoenolpyruvate (R00200, EC 2.7.1.40). Catalysed by pyruvate kinase: PKM (308647709); pyruvate kinase isozymes R/L: PKLR (308656926).

## O-glycan biosynthesis, mannose type (core M3) (module M00872, partly present)
1. Dolichyl phosphate D-mannose + [Protein]-L-serine <=> (Man)1 (Ser/Thr)1. Reaction R07620.
2. (Man)1 (Ser/Thr)1 <=> (GlcNAc)1 (Man)1 (Ser/Thr)1. UDP-N-acetyl-D-glucosamine + G13027 <=> UDP + G13087 (R11407, EC 2.4.1.312). Catalysed by protein O-mannose beta-1,4-N-acetylglucosaminyltransferase: POMGNT2 (308643917).
3. (GlcNAc)1 (Man)1 (Ser/Thr)1 <=> O-mannose core M3. G13087 + UDP-N-acetyl-D-galactosamine <=> O-mannose core M3 + UDP (R12292, EC 2.4.1.313). Catalysed by beta-1,3-N-acetylgalactosaminyltransferase 2: B3GALNT2 (308650824).
4. O-mannose core M3 <=> Phospho-core M3. O-mannose core M3 + ATP <=> Phospho-core M3 + ADP (R12293, EC 2.7.1.183). Catalysed by glycoprotein-mannosyl O6-kinase: POMK (308634882).
5. New starting compound: CTP + D-Ribitol 5-phosphate <=> CDP-ribitol. Reaction R02921.
6. CDP-ribitol + Phospho-core M3 <=> (GalNAc)1 (GlcNAc)1 (Man)1 (Rib-ol)1 (P)2 (Ser/Thr)1. Reaction R12294.
7. (GalNAc)1 (GlcNAc)1 (Man)1 (Rib-ol)1 (P)2 (Ser/Thr)1 <=> (GalNAc)1 (GlcNAc)1 (Man)1 (Rib-ol)2 (P)3 (Ser/Thr)1. Reaction R12295.
8. (GalNAc)1 (GlcNAc)1 (Man)1 (Rib-ol)2 (P)3 (Ser/Thr)1 <=> (GalNAc)1 (GlcNAc)1 (Man)1 (Rib-ol)2 (Xyl)1 (P)3 (Ser/Thr)1. Reaction R12244.
9. (GalNAc)1 (GlcNAc)1 (Man)1 (Rib-ol)2 (Xyl)1 (P)3 (Ser/Thr)1 <=> (GalNAc)1 (GlcA)1 (GlcNAc)1 (Man)1 (Rib-ol)2 (Xyl)1 (P)3 (Ser/Thr)1. G13095 + UDP-D-glucuronate <=> G13096 + UDP (R12296, EC 2.4.1.-). Catalysed by beta-1,4-glucuronyltransferase 1: B4GAT1 (308638227).
10. (GalNAc)1 (GlcA)1 (GlcNAc)1 (Man)1 (Rib-ol)2 (Xyl)1 (P)3 (Ser/Thr)1 <=> (GalNAc)1 (GlcA)1 (GlcNAc)1 (Man)1 (Rib-ol)2 (Xyl)2 (P)3 (Ser/Thr)1. G13096 + UDP-D-xylose <=> G13097 + UDP (R12297, EC 2.4.2.-). Catalysed by glycosyltransferase-like protein LARGE: LARGE2 (308642313), LARGE1 (308657733).
11. (GalNAc)1 (GlcA)1 (GlcNAc)1 (Man)1 (Rib-ol)2 (Xyl)2 (P)3 (Ser/Thr)1 <=> (GalNAc)1 (GlcA)2 (GlcNAc)1 (Man)1 (Rib-ol)2 (Xyl)2 (P)3 (Ser/Thr)1. G13097 + UDP-D-glucuronate <=> G13098 + UDP (R12298, EC 2.4.1.-). Catalysed by glycosyltransferase-like protein LARGE: LARGE2, LARGE1.

## N-glycan biosynthesis, complex type (module M00075, partly present)
1. (GlcNAc)3 (Man)5 (Asn)1 <=> (GlcNAc)3 (Man)3 (Asn)1. Reaction R05984.
2. (GlcNAc)3 (Man)3 (Asn)1 <=> (GlcNAc)4 (Man)3 (Asn)1. UDP-N-acetyl-D-glucosamine + G00014 <=> UDP + G00015 (R05985, EC 2.4.1.143). Catalysed by alpha-1,6-mannosyl-glycoprotein beta-1,2-N-acetylglucosaminyltransferase: MGAT2 (308646440).
3. (GlcNAc)4 (Man)3 (Asn)1 <=> (GlcNAc)5 (Man)3 (Asn)1. UDP-N-acetyl-D-glucosamine + G00015 <=> UDP + G00019 (R05986, EC 2.4.1.144). Catalysed by beta-1,4-mannosyl-glycoprotein beta-1,4-N-acetylglucosaminyltransferase: MGAT3 (308657743).
4. From the product of step 2: (GlcNAc)4 (Man)3 (Asn)1 <=> (GlcNAc)5 (Man)3 (Asn)1. Reaction R05987.
5. (GlcNAc)5 (Man)3 (Asn)1 <=> (GlcNAc)6 (Man)3 (Asn)1. Reaction R05991.
6. (GlcNAc)6 (Man)3 (Asn)1 <=> (GlcNAc)7 (Man)3 (Asn)1. UDP-N-acetyl-D-glucosamine + G00021 <=> UDP + G00022 (R05992, EC 2.4.1.201). Catalysed by alpha-1,3-mannosylglycoprotein beta-1,4-N-acetylglucosaminyltransferase C: MGAT4C (308658337).
7. From the product of step 2: (GlcNAc)4 (Man)3 (Asn)1 <=> Core fucose. GDP-L-fucose + G00015 <=> GDP + Core fucose (R05988, EC 2.4.1.68). Catalysed by glycoprotein 6-alpha-L-fucosyltransferase: FUT8 (308646793).
8. Core fucose <=> (Gal)2 (GlcNAc)4 (LFuc)1 (Man)3 (Asn)1. 2 UDP-D-galactose + Core fucose <=> 2 UDP + G00017 (R05989, EC 2.4.1.38). Catalysed by beta-1,4-galactosyltransferase 1: B4GALT1 (308636713); beta-1,4-galactosyltransferase 2: B4GALT2 (308655747); beta-1,4-galactosyltransferase 3: B4GALT3 (308655708).
9. (Gal)2 (GlcNAc)4 (LFuc)1 (Man)3 (Asn)1 <=> DS 3. Reaction R05990.

## Ascorbate biosynthesis, animals, glucose-1P => ascorbate (module M00129, partly present)
1. D-Glucose 1-phosphate <=> UDP-glucose. Reaction R00289.
2. UDP-glucose <=> UDP-glucuronate. UDP-glucose + H2O + 2 NAD+ <=> UDP-glucuronate + 2 NADH + 2 H+ (R00286, EC 1.1.1.22). Catalysed by UDPglucose 6-dehydrogenase: UGDH (308655091).
3. UDP-glucuronate <=> beta-D-Glucuronoside. Reaction R01383.
4. beta-D-Glucuronoside <=> D-Glucuronate. Reaction R01478.
5. D-Glucuronate <=> L-Gulonate. L-Gulonate + NADP+ <=> D-Glucuronate + NADPH + H+ (R01481, EC 1.1.1.2). Catalysed by alcohol dehydrogenase (NADP+): AKR1A1 (308656152).
6. L-Gulonate <=> L-Gulono-1,4-lactone. L-Gulono-1,4-lactone + H2O <=> L-Gulonate (R02933, EC 3.1.1.17). Catalysed by gluconolactonase: RGN (308639156).
7. L-Gulono-1,4-lactone => Ascorbate. L-Gulono-1,4-lactone + Oxygen <=> L-xylo-Hexulonolactone + Hydrogen peroxide (R03184, EC 1.1.3.8). Catalysed by L-gulonolactone oxidase: LOC308635333 (308635333). Then: Ascorbate <=> L-xylo-Hexulonolactone (R00647). Non-enzymatic. Alternatively: L-Gulono-1,4-lactone + Oxygen <=> Ascorbate + Hydrogen peroxide (R10053, EC 1.1.3.8). Catalysed by L-gulonolactone oxidase: LOC308635333.

## O-glycan biosynthesis, mucin type core (module M00056, partly present)
1. [Protein]-L-serine + UDP-N-acetyl-D-galactosamine <=> Tn antigen. UDP-N-acetyl-D-galactosamine + [Protein]-L-serine <=> UDP + Tn antigen (R05907, EC 2.4.1.41). Catalysed by polypeptide N-acetylgalactosaminyltransferase: GALNT18 (308632130).
2. Tn antigen <=> Thomsen-Friedenreich antigen. UDP-D-galactose + Tn antigen <=> UDP + Thomsen-Friedenreich antigen (R05908, EC 2.4.1.122). Catalysed by glycoprotein-N-acetylgalactosamine 3-beta-galactosyltransferase: C1GALT1 (308644856).
3. Thomsen-Friedenreich antigen <=> (Gal)1 (GalNAc)1 (GlcNAc)1 (Ser/Thr)1. UDP-N-acetyl-D-glucosamine + Thomsen-Friedenreich antigen <=> UDP + G00025 (R05912, EC 2.4.1.102). Catalysed by N-acetylglucosaminyltransferase 3, mucin type: GCNT3 (308648090); beta-1,6-N-acetylglucosaminyltransferase 4: GCNT4 (308646720).
4. From the product of step 1: Tn antigen <=> (GalNAc)1 (GlcNAc)1 (Ser/Thr)1. Reaction R05909.
5. (GalNAc)1 (GlcNAc)1 (Ser/Thr)1 <=> (GalNAc)1 (GlcNAc)2 (Ser/Thr)1. UDP-N-acetyl-D-glucosamine + G00028 <=> UDP + G00029 (R05915, EC 2.4.1.148). Catalysed by N-acetylglucosaminyltransferase 3, mucin type: GCNT3.
6. From the product of step 1: Tn antigen <=> (GalNAc)1 (GlcNAc)1 (Ser/Thr)1. Reaction R05910.

## Fatty acid biosynthesis, initiation (module M00082, partly present)
1. Acetyl-CoA <=> Malonyl-CoA. ATP + Acetyl-CoA + HCO3- <=> ADP + Orthophosphate + Malonyl-CoA (R00742, EC 6.4.1.2). Catalysed by acetyl-CoA carboxylase / biotin carboxylase 2: ACACB (308644632).
2. Malonyl-CoA <=> Malonyl-[acyl-carrier protein]. Malonyl-CoA + Acyl-carrier protein <=> CoA + Malonyl-[acyl-carrier protein] (R01626, EC 2.3.1.85). Catalysed by fatty acid synthase, animal type: FASN.
3. From the substrate of step 1: Acetyl-CoA <=> Acetyl-[acyl-carrier protein]. Acetyl-CoA + Acyl-carrier protein <=> CoA + Acetyl-[acyl-carrier protein] (R01624, EC 2.3.1.85). Catalysed by fatty acid synthase, animal type: FASN.
4. Acetyl-[acyl-carrier protein] + Malonyl-[acyl-carrier protein] <=> Acetoacetyl-[acp]. Reaction R04355 (FASN, OXSM), as in step 1 of module M00083.

## beta-Oxidation, peroxisome, VLCFA (module M00861, partly present)
1. (6Z,9Z,12Z,15Z,18Z,21Z)-Tetracosahexaenoyl-CoA => (2E,6Z,9Z,12Z,15Z,18Z,21Z)-Tetracosaheptaenoyl-CoA. (6Z,9Z,12Z,15Z,18Z,21Z)-Tetracosahexaenoyl-CoA + Oxygen <=> (2E,6Z,9Z,12Z,15Z,18Z,21Z)-Tetracosaheptaenoyl-CoA + Hydrogen peroxide (R07934, EC 1.3.3.6). Catalysed by acyl-CoA oxidase: ACOX1, ACOX3.
2. (2E,6Z,9Z,12Z,15Z,18Z,21Z)-Tetracosaheptaenoyl-CoA => (3R,6Z,9Z,12Z,15Z,18Z,21Z)-3-Hydroxytetracosahexaenoyl-CoA. Reaction R07935.
3. (3R,6Z,9Z,12Z,15Z,18Z,21Z)-3-Hydroxytetracosahexaenoyl-CoA => (6Z,9Z,12Z,15Z,18Z,21Z)-3-Oxotetracosahexaenoyl-CoA. Reaction R07936.
4. (6Z,9Z,12Z,15Z,18Z,21Z)-3-Oxotetracosahexaenoyl-CoA => (4Z,7Z,10Z,13Z,16Z,19Z)-Docosahexaenoyl-CoA. (4Z,7Z,10Z,13Z,16Z,19Z)-Docosahexaenoyl-CoA + Acetyl-CoA <=> CoA + (6Z,9Z,12Z,15Z,18Z,21Z)-3-Oxotetracosahexaenoyl-CoA (R07937, EC 2.3.1.176). Catalysed by sterol carrier protein 2: SCP2 (308655742).
5. New starting compound: (6Z,9Z,12Z,15Z,18Z)-Tetracosapentaenoyl-CoA => (2E,6Z,9Z,12Z,15Z,18Z)-Tetracosahexaenoyl-CoA. (6Z,9Z,12Z,15Z,18Z)-Tetracosapentaenoyl-CoA + Oxygen <=> (2E,6Z,9Z,12Z,15Z,18Z)-Tetracosahexaenoyl-CoA + Hydrogen peroxide (R07950, EC 1.3.3.6). Catalysed by acyl-CoA oxidase: ACOX1, ACOX3.
6. (2E,6Z,9Z,12Z,15Z,18Z)-Tetracosahexaenoyl-CoA => (3R,6Z,9Z,12Z,15Z,18Z)-3-Hydroxytetracosapentaenoyl-CoA. Reaction R07951.
7. (3R,6Z,9Z,12Z,15Z,18Z)-3-Hydroxytetracosapentaenoyl-CoA => (6Z,9Z,12Z,15Z,18Z)-3-Oxotetracosapentaenoyl-CoA. Reaction R07952.
8. (6Z,9Z,12Z,15Z,18Z)-3-Oxotetracosapentaenoyl-CoA => (4Z,7Z,10Z,13Z,16Z)-Docosapentaenoyl-CoA. (4Z,7Z,10Z,13Z,16Z)-Docosapentaenoyl-CoA + Acetyl-CoA <=> CoA + (6Z,9Z,12Z,15Z,18Z)-3-Oxotetracosapentaenoyl-CoA (R07953, EC 2.3.1.176). Catalysed by sterol carrier protein 2: SCP2.

## Guanine ribonucleotide degradation, GMP => Urate (module M00959, partly present)
1. GMP <=> Guanosine. GMP + H2O <=> Guanosine + Orthophosphate (R01227, EC 3.1.3.5). Catalysed by 5'-nucleotidase: NT5C1B (308632826), NT5C2 (308633959), NT5C (308636214), NT5M (308636902), LOC308652527 (308652527), NT5C1A (308655751).
2. Guanosine <=> Guanine. Reaction R02147.
3. Guanine <=> Xanthine. Guanine + H2O <=> Xanthine + Ammonia (R01676, EC 3.5.4.3). Catalysed by guanine deaminase: GDA (308642568).
4. Xanthine <=> Urate. Xanthine + NAD+ + H2O <=> Urate + NADH + H+ (R02103, EC 1.17.1.4). Catalysed by xanthine dehydrogenase/oxidase: XDH (308632885). Alternatively: Xanthine + H2O + Oxygen <=> Urate + Hydrogen peroxide (R02107, EC 1.17.3.2). Catalysed by xanthine dehydrogenase/oxidase: XDH.

## Methionine degradation (module M00035, partly present)
1. L-Methionine <=> S-Adenosyl-L-methionine. Orthophosphate + Diphosphate + S-Adenosyl-L-methionine <=> ATP + L-Methionine + H2O (R00177, EC 2.5.1.6). Catalysed by S-adenosylmethionine synthetase: MAT2A (308632845), MAT1A (308634757), LOC308640235 (308640235), LOC308646027 (308646027), LOC308649163 (308649163), LOC308649368 (308649368), MAT2B (308657312).
2. S-Adenosyl-L-methionine <=> S-Adenosyl-L-homocysteine. S-Adenosyl-L-methionine + DNA cytosine <=> S-Adenosyl-L-homocysteine + 5-Methylcytosine in DNA (R04858, EC 2.1.1.37). Catalysed by DNA (cytosine-5)-methyltransferase 3: DNMT3A (308632738).
3. S-Adenosyl-L-homocysteine <=> L-Homocysteine. Reaction R00192.
4. L-Serine + L-Homocysteine <=> L-Cystathionine. L-Serine + L-Homocysteine <=> L-Cystathionine + H2O (R01290, EC 4.2.1.22). Catalysed by cystathionine beta-synthase: CBS (308652666).

## Tyrosine degradation, tyrosine => homogentisate (module M00044, partly present)
1. L-Tyrosine <=> 3-(4-Hydroxyphenyl)pyruvate. L-Tyrosine + 2-Oxoglutarate <=> 3-(4-Hydroxyphenyl)pyruvate + L-Glutamate (R00734, EC 2.6.1.1, 2.6.1.5). Catalysed by tyrosine aminotransferase: TAT (308637413); aspartate aminotransferase, mitochondrial: GOT2 (308637758), LOC308648768 (308648768).
2. 3-(4-Hydroxyphenyl)pyruvate <=> Homogentisate. Reaction R02521.
3. Homogentisate <=> 4-Maleylacetoacetate. Reaction R02519.
4. 4-Maleylacetoacetate <=> 4-Fumarylacetoacetate (R03181, EC 5.2.1.2). Catalysed by maleylacetoacetate isomerase: GSTZ1 (308646981).
5. 4-Fumarylacetoacetate <=> Acetoacetate + Fumarate. Acetoacetate + Fumarate <=> 4-Fumarylacetoacetate + H2O (R01364, EC 3.7.1.2). Catalysed by fumarylacetoacetase: FAH (308647886).

## Malonate semialdehyde pathway, propanoyl-CoA => acetyl-CoA (module M00013, partly present)
1. Propanoyl-CoA <=> Propenoyl-CoA. Propanoyl-CoA + Oxygen <=> Propenoyl-CoA + Hydrogen peroxide (R12356, EC 1.3.3.6). Catalysed by acyl-CoA oxidase: ACOX1, ACOX3.
2. Propenoyl-CoA <=> 3-Hydroxypropionyl-CoA. 3-Hydroxypropionyl-CoA <=> Propenoyl-CoA + H2O (R03045, EC 4.2.1.17). Catalysed by enoyl-CoA hydratase: ECHS1; enoyl-CoA hydratase / long-chain 3-hydroxyacyl-CoA dehydrogenase: HADHA.
3. 3-Hydroxypropionyl-CoA <=> 3-Hydroxypropanoate. 3-Hydroxypropanoate + CoA <=> 3-Hydroxypropionyl-CoA + H2O (R03158, EC 3.1.2.4). Catalysed by 3-hydroxyisobutyryl-CoA hydrolase: HIBCH (308630442).
4. 3-Hydroxypropanoate <=> 3-Oxopropanoate. Reaction R01608.
5. 3-Oxopropanoate <=> Acetyl-CoA. Reaction R00705 or R00706.

## Glycine cleavage system (module M00621, partly present)
1. Glycine + Lipoylprotein <=> [Protein]-S8-aminomethyldihydrolipoyllysine + CO2. Reaction R03425.
2. [Protein]-S8-aminomethyldihydrolipoyllysine + Tetrahydrofolate <=> Dihydrolipoylprotein + 5,10-Methylenetetrahydrofolate + Ammonia (R04125, EC 2.1.2.10). Catalysed by glycine cleavage system T protein (aminomethyltransferase): AMT (308653821).
3. Dihydrolipoylprotein <=> Lipoylprotein. Dihydrolipoylprotein + NAD+ <=> Lipoylprotein + NADH + H+ (R03815, EC 1.8.1.4). Catalysed by dihydrolipoyl dehydrogenase: DLD.
4. From the substrate of step 2: Glycine + Tetrahydrofolate <=> Ammonia + 5,10-Methylenetetrahydrofolate. Glycine + Tetrahydrofolate + NAD+ <=> 5,10-Methylenetetrahydrofolate + Ammonia + CO2 + NADH + H+ (R01221, EC 1.4.1.27). Catalysed by dihydrolipoyl dehydrogenase: DLD; glycine cleavage system T protein (aminomethyltransferase): AMT.

## Keratan sulfate degradation (module M00079, partly present)
1. Keratan sulfate <=> (Gal)2 (GlcNAc)2 (S)3. Reaction R07805.
2. (Gal)2 (GlcNAc)2 (S)3 <=> (Gal)2 (GlcNAc)2 (S)2. G01945 + H2O <=> G01977 + Sulfate (R07806, EC 3.1.6.4). Catalysed by N-acetylgalactosamine-6-sulfatase: GALNS (308638178).
3. (Gal)2 (GlcNAc)2 (S)2 <=> (Gal)1 (GlcNAc)2 (S)2. G01977 + H2O <=> G13073 + D-Galactose (R07807, EC 3.2.1.23). Catalysed by beta-galactosidase: GLB1 (308643910).
4. (Gal)1 (GlcNAc)2 (S)2 <=> (Gal)1 (GlcNAc)2 (S)1. G13073 + H2O <=> G13074 + Sulfate (R07808, EC 3.1.6.14). Catalysed by N-acetylglucosamine-6-sulfatase: GNS (308657814).
5. (Gal)1 (GlcNAc)2 (S)1 <=> (Gal)1 (GlcNAc)1 (S)1. Reaction R07809.

## Triacylglycerol biosynthesis (module M00089, partly present)
1. sn-Glycerol 3-phosphate <=> 1-Acyl-sn-glycerol 3-phosphate. Reaction R00851.
2. 1-Acyl-sn-glycerol 3-phosphate <=> Phosphatidate. Phosphatidate + CoA <=> 1-Acyl-sn-glycerol 3-phosphate + Acyl-CoA (R02241, EC 2.3.1.51). Catalysed by lysocardiolipin and lysophospholipid acyltransferase: LCLAT1 (308632557); lysophosphatidic acid acyltransferase / lysophosphatidylinositol acyltransferase: AGPAT4 (308648744), AGPAT3 (308653027); lysophosphatidiate acyltransferase: AGPAT5 (308635139).
3. Phosphatidate <=> 1,2-Diacyl-sn-glycerol. Phosphatidate + H2O <=> 1,2-Diacyl-sn-glycerol + Orthophosphate (R02239, EC 3.1.3.4). Catalysed by phospholipid phosphatase: PLPP2 (308643678), PLPP1 (308656062), PLPP3 (308657337); phosphatidate phosphatase LPIN: LPIN2 (308632082), LPIN1 (308632175), LPIN3 (308646812).
4. 1,2-Diacyl-sn-glycerol <=> Triacylglycerol. Triacylglycerol + CoA <=> 1,2-Diacyl-sn-glycerol + Acyl-CoA (R02251, EC 2.3.1.20). Catalysed by diacylglycerol O-acyltransferase 2: DGAT2 (308630423); 2-acylglycerol O-acyltransferase 3: MOGAT3 (308651871).

## Inositol phosphate metabolism, Ins(1,3,4,5)P4 => Ins(1,3,4)P3 => myo-inositol (module M00131, partly present)
1. 1D-myo-Inositol 1,3,4,5-tetrakisphosphate <=> 1D-myo-Inositol 1,3,4-trisphosphate. Reaction R03430.
2. 1D-myo-Inositol 1,3,4-trisphosphate <=> D-myo-Inositol 3,4-bisphosphate. Reaction R03427.
3. D-myo-Inositol 3,4-bisphosphate <=> 1D-myo-Inositol 3-phosphate. D-myo-Inositol 3,4-bisphosphate + H2O <=> 1D-myo-Inositol 3-phosphate + Orthophosphate (R04372, EC 3.1.3.66). Catalysed by inositol polyphosphate-4-phosphatase: INPP4A (308632102), INPP4B (308654499).
4. 1D-myo-Inositol 3-phosphate <=> myo-Inositol. 1D-myo-Inositol 3-phosphate + H2O <=> myo-Inositol + Orthophosphate (R01187, EC 3.1.3.25). Catalysed by myo-inositol-1(or 4)-monophosphatase: IMPA2 (308631893), IMPA1 (308633630).

## Pentose phosphate pathway, oxidative phase, glucose-6P => ribulose-5P (module M00006, partly present)
1. beta-D-Glucose 6-phosphate <=> D-Glucono-1,5-lactone 6-phosphate. Reaction R02736 or R10907.
2. D-Glucono-1,5-lactone 6-phosphate <=> 6-Phospho-D-gluconate. Reaction R02035.
3. 6-Phospho-D-gluconate <=> D-Ribulose 5-phosphate. 6-Phospho-D-gluconate + NADP+ <=> D-Ribulose 5-phosphate + CO2 + NADPH + H+ (R01528, EC 1.1.1.44). Catalysed by 6-phosphogluconate dehydrogenase: PGD (308656336). Alternatively: 6-Phospho-D-gluconate + NAD+ <=> D-Ribulose 5-phosphate + CO2 + NADH + H+ (R10221, EC 1.1.1.343). Catalysed by 6-phosphogluconate dehydrogenase: PGD.

## Proline biosynthesis, glutamate => proline (module M00015, partly present)
1. L-Glutamate <=> L-Glutamyl 5-phosphate. ATP + L-Glutamate <=> ADP + L-Glutamyl 5-phosphate (R00239, EC 2.7.2.11). Catalysed by delta-1-pyrroline-5-carboxylate synthetase: ALDH18A1 (308634225).
2. L-Glutamyl 5-phosphate <=> L-Glutamate 5-semialdehyde. L-Glutamate 5-semialdehyde + Orthophosphate + NADP+ <=> L-Glutamyl 5-phosphate + NADPH + H+ (R03313, EC 1.2.1.41). Catalysed by delta-1-pyrroline-5-carboxylate synthetase: ALDH18A1.
3. L-Glutamate 5-semialdehyde <=> (S)-1-Pyrroline-5-carboxylate. L-Glutamate 5-semialdehyde <=> (S)-1-Pyrroline-5-carboxylate + H2O (R03314). Non-enzymatic.
4. (S)-1-Pyrroline-5-carboxylate <=> L-Proline. Reaction R01251.

## Propanoyl-CoA metabolism, propanoyl-CoA => succinyl-CoA (module M00741, partly present)
1. Propanoyl-CoA <=> (S)-Methylmalonyl-CoA. ATP + Propanoyl-CoA + HCO3- <=> ADP + Orthophosphate + (S)-Methylmalonyl-CoA (R01859, EC 6.4.1.3). Catalysed by propionyl-CoA carboxylase alpha subunit: PCCA (308651022); propionyl-CoA carboxylase beta subunit: PCCB (308653994).
2. (S)-Methylmalonyl-CoA <=> (R)-Methylmalonyl-CoA. Reaction R02765.
3. (R)-Methylmalonyl-CoA <=> Succinyl-CoA (R00833, EC 5.4.99.2). Catalysed by methylmalonyl-CoA mutase: MMUT (308650134).

## Galactose degradation, Leloir pathway, galactose => alpha-D-glucose-1P (module M00632, partly present)
1. D-Galactose <=> alpha-D-Galactose (R10619, EC 5.1.3.3). Catalysed by aldose 1-epimerase: LOC308632152 (308632152), LOC308632565 (308632565).
2. alpha-D-Galactose <=> alpha-D-Galactose 1-phosphate. Reaction R01092.
3. alpha-D-Galactose 1-phosphate + UDP-glucose <=> UDP-alpha-D-galactose + D-Glucose 1-phosphate. Reaction R00955.
4. UDP-alpha-D-galactose <=> UDP-glucose. UDP-glucose <=> UDP-alpha-D-galactose (R00291, EC 5.1.3.2). Catalysed by UDP-glucose 4-epimerase: GALE (308656316).

## Sulfoglycolipids biosynthesis, ceramide/1-alkyl-2-acylglycerol => sulfatide/seminolipid (module M00067, partly present)
1. N-Acylsphingosine <=> Galactosylceramide. Reaction R01500.
2. Galactosylceramide <=> Sulfatide. 3'-Phosphoadenylyl sulfate + Galactosylceramide <=> Adenosine 3',5'-bisphosphate + Sulfatide (R04017, EC 2.8.2.11). Catalysed by galactosylceramide sulfotransferase: GAL3ST1 (308645757).
3. New starting compound: 1-Alkyl-2-acylglycerol <=> Galactosyl-1-alkyl-2-acylglycerol. Reaction R10804.
4. Galactosyl-1-alkyl-2-acylglycerol <=> Seminolipid. 3'-Phosphoadenylyl sulfate + Galactosyl-1-alkyl-2-acylglycerol <=> Adenosine 3',5'-bisphosphate + Seminolipid (R10805, EC 2.8.2.11). Catalysed by galactosylceramide sulfotransferase: GAL3ST1.

## Phosphatidylcholine (PC) biosynthesis, choline => PC (module M00090, partly present)
1. Choline <=> Choline phosphate. ATP + Choline <=> ADP + Choline phosphate (R01021, EC 2.7.1.32). Catalysed by choline/ethanolamine kinase: CHKA.
2. Choline phosphate <=> CDP-choline. CTP + Choline phosphate <=> Diphosphate + CDP-choline (R01890, EC 2.7.7.15). Catalysed by choline-phosphate cytidylyltransferase: PCYT1B (308639891), PCYT1A (308653444).
3. CDP-choline <=> Phosphatidylcholine. Reaction R01321.

## Further reactions
  Cholesterol <=> 7alpha-Hydroxycholesterol. Cholesterol + Oxygen + [Reduced NADPH---hemoprotein reductase] <=> 7alpha-Hydroxycholesterol + [Oxidized NADPH---hemoprotein reductase] + H2O (R01463, EC 1.14.14.23). Catalysed by cholesterol 7alpha-monooxygenase: CYP7A1 (308633460).
  7alpha-Hydroxycholest-4-en-3-one <=> 4-Cholesten-7alpha,12alpha-diol-3-one. 7alpha-Hydroxycholest-4-en-3-one + [Reduced NADPH---hemoprotein reductase] + Oxygen <=> 4-Cholesten-7alpha,12alpha-diol-3-one + [Oxidized NADPH---hemoprotein reductase] + H2O (R04826, EC 1.14.14.139). Catalysed by sterol 12-alpha-hydroxylase: CYP8B1 (308644098).
  (25R)-3alpha,7alpha,12alpha-Trihydroxy-5beta-cholestan-26-oyl-CoA <=> (25S)-3alpha,7alpha,12alpha-Trihydroxy-5beta-cholestan-26-oyl-CoA (R08734, EC 5.1.99.4). Catalysed by alpha-methylacyl-CoA racemase: AMACR (308651631).
  3alpha,7alpha,12alpha-Trihydroxy-5beta-24-oxocholestanoyl-CoA <=> Choloyl-CoA. Propanoyl-CoA + Choloyl-CoA <=> CoA + 3alpha,7alpha,12alpha-Trihydroxy-5beta-24-oxocholestanoyl-CoA (R03719, EC 2.3.1.176). Catalysed by sterol carrier protein 2: SCP2.
  (25R)-3alpha,7alpha-Dihydroxy-5beta-cholestanoyl-CoA <=> (25S)-3alpha,7alpha-Dihydroxy-5beta-cholestanoyl-CoA (R08739, EC 5.1.99.4). Catalysed by alpha-methylacyl-CoA racemase: AMACR.
  3alpha,7alpha-Dihydroxy-5beta-24-oxocholestanoyl-CoA <=> Chenodeoxycholoyl-CoA. Propanoyl-CoA + Chenodeoxycholoyl-CoA <=> CoA + 3alpha,7alpha-Dihydroxy-5beta-24-oxocholestanoyl-CoA (R04811, EC 2.3.1.176). Catalysed by sterol carrier protein 2: SCP2.
  Squalene <=> (S)-2,3-Epoxysqualene. Squalene + Oxygen + [Reduced NADPH---hemoprotein reductase] <=> (S)-2,3-Epoxysqualene + [Oxidized NADPH---hemoprotein reductase] + H2O (R02874, EC 1.14.14.17). Catalysed by squalene monooxygenase: SQLE (308633796).
  4,4-Dimethyl-5alpha-cholesta-8,14,24-trien-3beta-ol <=> 14-Demethyllanosterol. 14-Demethyllanosterol + NADP+ <=> 4,4-Dimethyl-5alpha-cholesta-8,14,24-trien-3beta-ol + NADPH + H+ (R05639, EC 1.3.1.70). Catalysed by Delta14-sterol reductase (lamin-B receptor): LBR (308652398).
  14-Demethyllanosterol <=> 4alpha-Methylzymosterol-4-carboxylate. 14-Demethyllanosterol + 6 Ferrocytochrome b5 + 3 Oxygen + 6 H+ <=> 4alpha-Methylzymosterol-4-carboxylate + 6 Ferricytochrome b5 + 4 H2O (R07509, EC 1.14.18.9). Catalysed by methylsterol monooxygenase: MSMO1 (308635456).
  4alpha-Methylzymosterol <=> 4alpha-Carboxy-5alpha-cholesta-8,24-dien-3beta-ol. 4alpha-Methylzymosterol + 6 Ferrocytochrome b5 + 3 Oxygen + 6 H+ <=> 4alpha-Carboxy-5alpha-cholesta-8,24-dien-3beta-ol + 6 Ferricytochrome b5 + 4 H2O (R12403, EC 1.14.18.9). Catalysed by methylsterol monooxygenase: MSMO1.
  OPC8-CoA <=> trans-2-Enoyl-OPC8-CoA. OPC8-CoA + FAD <=> trans-2-Enoyl-OPC8-CoA + FADH2 (R07888, EC 1.3.3.6). Catalysed by acyl-CoA oxidase: ACOX1, ACOX3.
  OPC6-CoA <=> trans-2-Enoyl-OPC6-CoA. OPC6-CoA + FAD <=> trans-2-Enoyl-OPC6-CoA + FADH2 (R07892, EC 1.3.3.6). Catalysed by acyl-CoA oxidase: ACOX1, ACOX3.
  OPC4-CoA <=> trans-2-Enoyl-OPC4-CoA. OPC4-CoA + FAD <=> trans-2-Enoyl-OPC4-CoA + FADH2 (R07896, EC 1.3.3.6). Catalysed by acyl-CoA oxidase: ACOX1, ACOX3.
  Pyruvate <=> Oxaloacetate. ATP + Pyruvate + HCO3- <=> ADP + Orthophosphate + Oxaloacetate (R00344, EC 6.4.1.1). Catalysed by pyruvate carboxylase: PC (308642203).
  Citrate <=> Acetyl-CoA. ATP + Citrate + CoA <=> ADP + Orthophosphate + Acetyl-CoA + Oxaloacetate (R00352, EC 2.3.3.8). Catalysed by ATP citrate (pro-S)-lyase: ACLY (308635955).
  2-Oxoglutarate <=> L-Glutamate. L-Glutamate + NADP+ + H2O <=> 2-Oxoglutarate + Ammonia + NADPH + H+ (R00248, EC 1.4.1.3). Catalysed by glutamate dehydrogenase (NAD(P)+): GLUD1 (308633943), LOC308635562 (308635562).
  D-Erythrose 4-phosphate + Glycerone phosphate <=> Sedoheptulose 1,7-bisphosphate. Sedoheptulose 1,7-bisphosphate <=> Glycerone phosphate + D-Erythrose 4-phosphate (R01829, EC 4.1.2.13). Catalysed by fructose-bisphosphate aldolase, class I: ALDOB, ALDOC, ALDOA.
  Dihydrofolate <=> Tetrahydrofolate. Tetrahydrofolate + NAD+ <=> Dihydrofolate + NADH + H+ (R00936, EC 1.5.1.3). Catalysed by dihydrofolate reductase: DHFR (308639063).
  Dihydrofolate <=> Tetrahydrofolate. Tetrahydrofolate + NADP+ <=> Dihydrofolate + NADPH + H+ (R00939, EC 1.5.1.3). Catalysed by dihydrofolate reductase: DHFR.
  S-Methyl-5-thio-D-ribose 1-phosphate <=> S-Methyl-5-thio-D-ribulose 1-phosphate (R04420, EC 5.3.1.23). Catalysed by methylthioribose-1-phosphate isomerase: MRI1 (308644134).
  4-Methylthio-2-oxobutanoic acid <=> L-Methionine. 4-Methylthio-2-oxobutanoic acid + L-Glutamate <=> L-Methionine + 2-Oxoglutarate (R07396, EC 2.6.1.5). Catalysed by tyrosine aminotransferase: TAT.
  (S)-3-Hydroxy-3-methylglutaryl-CoA <=> (R)-Mevalonate. (R)-Mevalonate + CoA + 2 NADP+ <=> (S)-3-Hydroxy-3-methylglutaryl-CoA + 2 NADPH + 2 H+ (R02082, EC 1.1.1.34). Catalysed by hydroxymethylglutaryl-CoA reductase (NADPH): HMGCR (308658395).
  (R)-Mevalonate <=> (R)-5-Phosphomevalonate. ATP + (R)-Mevalonate <=> ADP + (R)-5-Phosphomevalonate (R02245, EC 2.7.1.36). Catalysed by mevalonate kinase: MVK (308645464).
  Hydroxypyruvate <=> D-Glycerate. D-Glycerate + NAD+ <=> Hydroxypyruvate + NADH + H+ (R01388, EC 1.1.1.81). Catalysed by glyoxylate/hydroxypyruvate reductase: GRHPR (308642221).
  L-Glutamate <=> L-Glutamyl-tRNA(Glu). tRNA(Glu) + L-Glutamate + ATP <=> L-Glutamyl-tRNA(Glu) + Diphosphate + AMP (R05578, EC 6.1.1.17). Catalysed by glutamyl-tRNA synthetase: EARS2 (308651138); bifunctional glutamyl/prolyl-tRNA synthetase: EPRS1 (308650923).
  Porphobilinogen <=> Hydroxymethylbilane. 4 Porphobilinogen + H2O <=> Hydroxymethylbilane + 4 Ammonia (R00084, EC 2.5.1.61). Catalysed by hydroxymethylbilane synthase: HMBS (308636130).
  Hydroxymethylbilane <=> Uroporphyrinogen III. Hydroxymethylbilane <=> Uroporphyrinogen III + H2O (R03165, EC 4.2.1.75). Catalysed by uroporphyrinogen-III synthase: UROS (308634246).
